One subsystem of lane122s000600_bin.5.s (franciscozorrilla/soil_auxo), a genome-scale metabolic model of an organism or community that the file does not name: 7 reactions and 2 genes.
The model file names no subsystems; reactions are grouped by the subsystem or pathway that their identifiers have in BiGG, VMH, KEGG or MetaCyc, so a group may be only a fragment of its pathway.

reaction | equation | compartment | EC | gene rule | PMID
Hydrolysis of galactomannan | Galactomannan(n=4 repeat units mannose, alpha-1,4 man) + 3 H2O -> D-Galactose + 3 D-Mannose | cytosol | - | NODE_509_length_1983_cov_1_685205_1 and NODE_799_length_1659_cov_1_824273_1 | -
Hydrolysis of galactomannan | Galactomannan(n=6 repeat units mannose, alpha-1,4 man) + 5 H2O -> 2 D-Galactose + 4 D-Mannose | cytosol | - | NODE_509_length_1983_cov_1_685205_1 and NODE_799_length_1659_cov_1_824273_1 | -
Hydrolysis of glucomannan | Glucomannan (n=4 repeat units, glc beta-1,4 man) + 3 H2O -> D-Glucose + 3 D-Mannose | cytosol | - | NODE_509_length_1983_cov_1_685205_1 and NODE_799_length_1659_cov_1_824273_1 | -
Hydrolysis of glucomannan | Glucomannan (n=6 repeat units, glc beta-1,4 man) + 5 H2O -> 2 D-Glucose + 4 D-Mannose | cytosol | - | NODE_509_length_1983_cov_1_685205_1 and NODE_799_length_1659_cov_1_824273_1 | -
Mannase | H2O + Mannotetraose -> D-Mannose + Mannotriose (beta-1,4) | cytosol | - | NODE_509_length_1983_cov_1_685205_1 | -
Mannase | H2O + Mannotriose (beta-1,4) -> D-Mannose + Mannobiose (beta-1,4) | cytosol | - | NODE_509_length_1983_cov_1_685205_1 | -
Mannase | H2O + Mannobiose (beta-1,4) -> 2 D-Mannose | cytosol | - | NODE_509_length_1983_cov_1_685205_1 | -

Subsystem: Mannan Metabolism